AGORA 1.03 Megamonas funiformis YIT 11815: Terpenoid backbone biosynthesis
Organism: Megamonas funiformis YIT 11815
14 reactions and 9 genes.

reaction | equation | compartment | EC | gene rule | PMID
DXPS: 1-deoxy-D-xylulose 5-phosphate synthase | Glyceraldehyde 3-phosphate + proton + pyruvate → carbon dioxide + 1-deoxy-D-xylulose 5-phosphate | cytosol | 2.2.1.7 | 742816.3.peg.598 | -
DXPRIr: 1-deoxy-D-xylulose reductoisomerase, reversible | 1-deoxy-D-xylulose 5-phosphate + proton + Nicotinamide adenine dinucleotide phosphate - reduced ⇌ 2-C-methyl-D-erythritol 4-phosphate + Nicotinamide adenine dinucleotide phosphate | cytosol | - | g.27486.CDS.1041 | -
MEPCT: 2-C-methyl-D-erythritol 4-phosphate cytidylyltransferase | 2-C-methyl-D-erythritol 4-phosphate + CTP + proton → 4-(cytidine 5-diphospho)-2-C-methyl-D-erythritol + Diphosphate | cytosol | 2.7.7.60 | g.27486.CDS.735 | -
CDPMEK: 4-(cytidine 5-diphospho)-2-C-methyl-D-erythritol kinase | 4-(cytidine 5-diphospho)-2-C-methyl-D-erythritol + ATP → 2-phospho-4-(cytidine 5-diphospho)-2-C-methyl-D-erythritol + ADP + proton | cytosol | 2.7.1.148 | g.27486.CDS.1155 | -
MECDPS: 2-C-methyl-D-erythritol 2,4-cyclodiphosphate synthase | 2-phospho-4-(cytidine 5-diphospho)-2-C-methyl-D-erythritol → 2-C-methyl-D-erythritol 2,4-cyclodiphosphate + CMP | cytosol | 4.6.1.12 | g.27486.CDS.4 | -
MECDPDH2: 2C-methyl-D-erythritol 2,4 cyclodiphosphate dehydratase | 2-C-methyl-D-erythritol 2,4-cyclodiphosphate + Nicotinamide adenine dinucleotide - reduced → 1-hydroxy-2-methyl-2-(E)-butenyl 4-diphosphate + Water + Nicotinamide adenine dinucleotide | cytosol | - | g.27486.CDS.1351 | -
DMPPS: 1-hydroxy-2-methyl-2-(E)-butenyl 4-diphosphate reductase (dmpp) | 1-hydroxy-2-methyl-2-(E)-butenyl 4-diphosphate + proton + Nicotinamide adenine dinucleotide - reduced → Dimethylallyl diphosphate + Water + Nicotinamide adenine dinucleotide | cytosol | 1.17.1.2 | g.27486.CDS.596 | -
DMPPS2r: 4-hydroxy-3-methylbut-2-enyl diphosphate reductase (NADP), reversible | 1-hydroxy-2-methyl-2-(E)-butenyl 4-diphosphate + proton + Nicotinamide adenine dinucleotide phosphate - reduced ⇌ Dimethylallyl diphosphate + Water + Nicotinamide adenine dinucleotide phosphate | cytosol | - | g.27486.CDS.596 | -
IPDPS: 1-hydroxy-2-methyl-2-(E)-butenyl 4-diphosphate reductase (ipdp) | 1-hydroxy-2-methyl-2-(E)-butenyl 4-diphosphate + proton + Nicotinamide adenine dinucleotide - reduced → Water + Isopentenyl diphosphate + Nicotinamide adenine dinucleotide | cytosol | 1.17.1.2 | g.27486.CDS.596 | -
GGTT: geranylgeranyltranstransferase | 2-trans,6-trans,10-trans-geranylgeranyl diphosphate(3-) + Isopentenyl diphosphate → all-trans-Pentaprenyl diphosphate + Diphosphate | cytosol | 2.5.1.81 | g.27486.CDS.833 or g.27486.CDS.988 | -
PPTT: trans-pentaprenyltranstransferase | Isopentenyl diphosphate + all-trans-Pentaprenyl diphosphate → all-trans-Hexaprenyl diphosphate + Diphosphate | cytosol | 2.5.1.- | g.27486.CDS.833 or g.27486.CDS.988 | -
HEXTT: trans-hexaprenyltranstransferase | all-trans-Hexaprenyl diphosphate + Isopentenyl diphosphate → all-trans-Heptaprenyl diphosphate + Diphosphate | cytosol | 2.5.1.- | g.27486.CDS.833 or (unknown gene and g.27486.CDS.988) | -
HETT: all-trans-Heptaprenyltransferase | all-trans-Heptaprenyl diphosphate + Isopentenyl diphosphate → all-trans-Octaprenyl diphosphate + Diphosphate | cytosol | - | g.27486.CDS.833 | -
IPDPS2: isopentenyl-diphosphateNAD(P)+ oxidoreductase | 1-hydroxy-2-methyl-2-(E)-butenyl 4-diphosphate + proton + Nicotinamide adenine dinucleotide phosphate - reduced → Water + Isopentenyl diphosphate + Nicotinamide adenine dinucleotide phosphate | cytosol | - | g.27486.CDS.596 | -

Genes: g.27486.CDS.1155, g.27486.CDS.596, g.27486.CDS.1041, 742816.3.peg.598, g.27486.CDS.833, g.27486.CDS.988, g.27486.CDS.1351, g.27486.CDS.4, g.27486.CDS.735